One subsystem of AGORA2 Escherichia coli O91, a genome-scale metabolic model of Escherichia coli O91, version 2.01: 22 reactions and 27 genes.

reaction | equation | compartment | EC | gene rule | PMID
Aminoacetone:Oxygen Oxidoreductase (Deaminating) (Flavin-Containing) | ammonioacetone + H2O + O2 → Hydrogen peroxide + methylglyoxal + Ammonium | cytosol | 1.4.3.21, 1.4.3.4, 1.4.3.6 | I120_RS0110570 | -
aspartate kinase, irreversible | L-aspartate + ATP → 4-Phospho-L-aspartate + ADP | cytosol | - | 1055539.4.2135.peg or 1055539.4.4298.peg or 1055539.4.4476.peg | -
aspartate-semialdehyde dehydrogenase | L-Aspartate 4-semialdehyde + NADP+ + phosphate ⇌ 4-Phospho-L-aspartate + H+ + NADPH | cytosol | 1.2.1.11 | 1055539.4.1879_2.peg or 1055539.4.230_2.peg | -
choline dehydrogenase | Choline + NAD+ → betaine aldehyde + H+ + NADH | cytosol | 1.1.1.-, 1.1.1.1 | I120_RS0117540 | -
betaine-aldehyde dehydrogenase | betaine aldehyde + H2O + NAD+ → glycine betaine + 2 H+ + NADH | cytosol | 1.2.1.8 | I120_RS0117535 | -
betaine-aldehyde dehydrogenase | betaine aldehyde + H2O + NADP+ → glycine betaine + 2 H+ + NADPH | cytosol | 1.2.1.8 | I120_RS0117535 | -
homoserine dehydrogenase (NADH) | L-homoserine + NAD+ ⇌ L-Aspartate 4-semialdehyde + H+ + NADH | cytosol | 1.1.1.3 | 1055539.4.4298_1.peg or 1055539.4.4476_1.peg | -
homoserine dehydrogenase (NADPH) | L-homoserine + NADP+ ⇌ L-Aspartate 4-semialdehyde + H+ + NADPH | cytosol | 1.1.1.3 | 1055539.4.4298.peg or 1055539.4.4476.peg | -
homoserine kinase | ATP + L-homoserine → ADP + H+ + O-phosphonato-L-homoserine(2-) | cytosol | 2.7.1.39 | 1055539.4.4299_6.peg | -
Threonine Synthase | H2O + O-phosphonato-L-homoserine(2-) → phosphate + L-threonine | cytosol | 4.2.3.1 | 1055539.4.4300.peg | -
Threonine aldolase | L-threonine → Acetaldehyde + Glycine | cytosol | - | 1055539.4.1553.peg | -
glycine-cleavage complex | Glycine + H+ + Lipoylprotein → S-Aminomethyldihydrolipoylprotein + CO2 | cytosol | 1.4.4.2 | I120_RS0103655 | -
glycine cleavage complex | S-Aminomethyldihydrolipoylprotein + 5,6,7,8-Tetrahydrofolate → Dihydrolipolprotein + 5,10-Methylenetetrahydrofolate + Ammonium | cytosol | 2.1.2.10 | I120_RS0103665 and I120_RS0103660 | -
glycine-cleavage complex | Dihydrolipolprotein + NAD+ → H+ + Lipoylprotein + NADH | cytosol | 1.8.1.4 | I120_RS0107060 or (I120_RS0103660 and I120_RS0103655) or (unknown gene and I120_RS0103660 and unknown gene) | -
Glycine Hydroxymethyltransferase, Reversible | L-serine + 5,6,7,8-Tetrahydrofolate ⇌ Glycine + H2O + 5,10-Methylenetetrahydrofolate | cytosol | 2.1.2.1 | 1055539.4.13.peg | -
glycine C-acetyltransferase | Acetyl-CoA + Glycine ⇌ L-2-amino-3-oxobutanoic acid + CoA | cytosol | 2.3.1.29 | 1055539.4.1227_5.peg or 1055539.4.3763_4.peg | -
L-threonine dehydrogenase | NAD+ + L-threonine → L-2-amino-3-oxobutanoic acid + H+ + NADH | cytosol | 1.1.1.103 | 1055539.4.3762.peg | -
L-Threonine Deaminase | L-threonine → 2-Oxobutanoate + Ammonium | cytosol | 4.3.1.19 | 1055539.4.1366_2.peg or 1055539.4.3643_3.peg | -
3-Phospho-D-glycerateNAD+ 2-oxidoreductase | 3-Phospho-D-glycerate + NAD+ ⇌ 3-phosphonatooxypyruvate(3-) + H+ + NADH | cytosol | 1.1.1.95 | 1055539.4.3567.peg | -
Phosphoserine Transaminase | 3-phosphonatooxypyruvate(3-) + L-glutamate → 2-Oxoglutarate + O-Phospho-L-serine | cytosol | 2.6.1.52 | 1055539.4.1494_2.peg | -
Phosphoserine Phosphatase (L-Serine) | H2O + O-Phospho-L-serine → phosphate + L-serine | cytosol | 3.1.3.3 | 1055539.4.4280_4.peg | -
d_Serine deaminase | D-serine → Ammonium + Pyruvate | cytosol | 4.3.1.18 | I120_RS0101025 | -

Genes: I120_RS0110570, 1055539.4.1879_2.peg, 1055539.4.230_2.peg, 1055539.4.2135.peg, 1055539.4.4298.peg, 1055539.4.4476.peg, I120_RS0117535, I120_RS0117540, I120_RS0103655, I120_RS0103665, I120_RS0103660, I120_RS0107060, 1055539.4.13.peg, 1055539.4.1227_5.peg, 1055539.4.3763_4.peg, 1055539.4.4298_1.peg, 1055539.4.4476_1.peg, 1055539.4.4299_6.peg, 1055539.4.3567.peg, 1055539.4.1494_2.peg, 1055539.4.4280_4.peg, I120_RS0101025, 1055539.4.1553.peg, 1055539.4.3762.peg, 1055539.4.1366_2.peg, 1055539.4.3643_3.peg, 1055539.4.4300.peg

Subsystem: Glycine, serine, alanine, and threonine metabolism